EMBL GEMs Bittarella massiliensis GD6: Cysteine Metabolism
Organism: Bittarella massiliensis GD6
4 reactions and 5 genes.
The model file names no subsystems; reactions are grouped by the subsystem or pathway that their identifiers have in BiGG, VMH, KEGG or MetaCyc, so a group may be only a fragment of its pathway.

1. Alanyl aminopeptidase (cys-gly), EC 3.4.13.18
   Cys-Gly + H2O => L-Cysteine + Glycine  (cytosol)
   Genes: WP_059004322.1 or WP_059005534.1

2. Sulfate adenyltransferase, EC 2.7.7.4
   ATP + GTP + H2O + Sulfate => Adenosine 5'-phosphosulfate + GDP + Phosphate + Diphosphate  (cytosol)
   Genes: WP_021658695.1

3. Serine O-acetyltransferase, EC 2.3.1.30
   Acetyl-CoA + L-Serine <=> O-Acetyl-L-serine + CoA  (cytosol)
   Genes: WP_059004880.1

4. Cysteine synthase, EC 2.5.1.65
   O-Acetyl-L-serine + Hydrogen sulfide => Acetate + L-Cysteine + H+  (cytosol)
   Genes: WP_059002844.1